Pyrimidine synthesis in Acinetobacter calcoaceticus TG19588
Subsystem of AGORA2 Acinetobacter calcoaceticus TG19588, a genome-scale metabolic model of Acinetobacter calcoaceticus TG19588, version 2.01. It holds 9 reactions and 18 genes.

1. Carbamoyl-Phosphate Synthase (Glutamine-Hydrolysing) (CBPS), EC 6.3.5.5
   2 ATP + L-glutamine + H2O + Bicarbonate => 2 ADP + Carbamoyl phosphate + L-glutamate + 2 H+ + phosphate  (cytosol)
   Genes: 1221294.3.2381_4.peg or 1221294.3.2382_1.peg

2. aspartate carbamoyltransferase (ASPCT), EC 2.1.3.2
   L-aspartate + Carbamoyl phosphate => N-Carbamoyl-L-aspartate + H+ + phosphate  (cytosol)
   Genes: 1221294.3.952_5.peg

3. Dihydroorotase (DHORTS), EC 3.5.2.3
   (S)-dihydroorotate + H2O <=> N-Carbamoyl-L-aspartate + H+  (cytosol)
   Genes: 1221294.3.1055_6.peg or 1221294.3.951_6.peg

4. CTP Synthase (Glutamine) (CTPS2), EC 6.3.4.2
   ATP + L-glutamine + H2O + UTP => ADP + CTP + L-glutamate + 2 H+ + phosphate  (cytosol)
   Genes: 1221294.3.1627_19.peg

5. dihydoorotic acid dehydrogenase (quinone8) (DHORD2), EC 1.3.5.2
   (S)-dihydroorotate + Ubiquinone-8 => Orotate + Ubiquinol-8  (cytosol)
   Genes: 1221294.3.2013_7.peg

6. Orotidine-5-phosphate pyrophosphate phosphoribosyltransferase (OROTPT), EC 2.4.2.10
   Orotate + 5-Phospho-alpha-D-ribose 1-diphosphate => Orotidine 5-phosphate + Diphosphate  (cytosol)
   Genes: 1221294.3.3068_13.peg

7. Orotidine-5-Phosphate Decarboxylase (OMPDC), EC 4.1.1.23
   H+ + Orotidine 5-phosphate => CO2 + UMP  (cytosol)
   Genes: 1221294.3.463_14.peg

8. dihydroorotic acid (menaquinone-8) (DHORD5), EC 1.3.5.2
   (S)-dihydroorotate + Menaquinone 8 => Menaquinol 8 + Orotate  (cytosol)
   Genes: 1221294.3.2013_7.peg

9. yUMP synthetase (YUMPS), EC 4.2.1.70
   alpha-D-Ribose 5-phosphate + uracil <=> H2O + Pseudouridine 5-phosphate  (cytosol)
   Genes: (B790_RS0114600 and (B790_RS0111185 or B790_RS0112895)) or (B790_RS0109415 and (B790_RS0111110 or B790_RS0118130) and B790_RS0107155 and unknown gene and B790_RS0107305 and B790_RS0112775)

Genes: 1221294.3.952_5.peg, 1221294.3.2381_4.peg, 1221294.3.2382_1.peg, 1221294.3.1627_19.peg, 1221294.3.2013_7.peg, 1221294.3.1055_6.peg, 1221294.3.951_6.peg, 1221294.3.463_14.peg, 1221294.3.3068_13.peg, B790_RS0114600, B790_RS0111185, B790_RS0112895, B790_RS0109415, B790_RS0111110, B790_RS0118130, B790_RS0107155, B790_RS0107305, B790_RS0112775